L-isoleucine biosynthesis I (from threonine) in an organism or community that the file does not name
Subsystem of bin_143 (David-Lee86/min-com-choc), a genome-scale metabolic model of an organism or community that the file does not name. It holds 7 reactions and 5 genes.

1. RXN-15122
   L-threonine -> (2Z)-2-aminobut-2-enoate + H2O + H+  (cytosol)

2. RXN-15121
   (2Z)-2-aminobut-2-enoate -> 2-iminobutanoate  (cytosol)

3. RXN-15123
   2-iminobutanoate + H2O + H+ -> 2-oxobutanoate + ammonium  (cytosol)

4. 2-aceto-2-hydroxy-butyrate synthase (ACETOOHBUTSYN-RXN)
   H+ + pyruvate + 2-oxobutanoate -> (S)-2-aceto-2-hydroxybutanoate + CO2  (cytosol)
   Genes: (bin_143_contig4_55074_55592_-) or (bin_143_contig4_55660_57402_-)

5. ketol-acid reductoisomerase (2-Acetolactate) (ACETOOHBUTREDUCTOISOM-RXN)
   H+ + (S)-2-aceto-2-hydroxybutanoate + NADPH -> (R)-2,3-dihydroxy-3-methylpentanoate + NADP+  (cytosol)
   Genes: bin_143_contig4_53995_55020_-

6. 2,3-Dihydroxy-3-methylvalerate dehydratase (DIHYDROXYMETVALDEHYDRAT-RXN)
   (R)-2,3-dihydroxy-3-methylpentanoate -> (3S)-3-methyl-2-oxopentanoate + H2O  (cytosol)

7. L-Isoleucine:2-oxoglutarate aminotransferase (BRANCHED-CHAINAMINOTRANSFERILEU-RXN)
   L-glutamate + (3S)-3-methyl-2-oxopentanoate -> L-isoleucine + 2-oxoglutarate  (cytosol)
   Genes: (bin_143_contig6_41298_42386_+) or (bin_143_contig4_77310_77873_-)